Metabolism of xenobiotics by cytochrome P450 in Arthrobacter luteolus
Subsystem of 98672.5 (emmamglass/ProbioticsAndWomensHealth), a genome-scale metabolic model of Arthrobacter luteolus. It holds 21 reactions and 19 genes.
The model file names no subsystems; reactions are grouped by the subsystem or pathway that their identifiers have in BiGG, VMH, KEGG or MetaCyc, so a group may be only a fragment of its pathway.
The model names genes by KEGG entries, such as btk:BT9727_0165. These are probably homologs, not this organism's own genes.

1. Trichloroethanol:NAD+ oxidoreductase, EC 1.1.1.1
   Chloral hydrate + NADH + H+ <-> Trichloroethanol + H2O + NAD  (cytosol)
   Genes: btk:BT9727_0165 or gez:FE251_09260 or rer:RER_26460 or salc:C2138_09045 or gmc:GY4MC1_3092 or arw:MB46_02820 or ret:RHE_CH00460 or lkf:DNL43_05005 or msm:MSMEG_6616 or mant:BHD05_11015 or laj:A0128_04240 or leif:HF024_06350 or sai:Saci_2126 or std:SPPN_10495 or cqf:GBG65_08445 or art:Arth_1320

2. glutathione-S-transferase, EC 2.5.1.18
   2,3-Epoxyaflatoxin B1 + GSH <-> Aflatoxin B1exo-8,9-epoxide-GSH  (cytosol)
   Genes: rme:Rmet_2501 or bbt:BBta_6889

3. 1,1-Dichloroethylene-Epoxide:Glutathione S-(Chloroepoxyethyl)Transferase [2-(S-Glutathionyl)Acetyl-Chloride-Forming], EC 2.5.1.18
   2,2-Dichlorooxirane + GSH <-> 2-(S-Glutathionyl)acetyl chloride + Cl- + H+  (cytosol)
   Genes: rme:Rmet_2501 or bbt:BBta_6889

4. Trichloroethene:Glutathione S-(1,2-Dichlorovinyl)Transferase, EC 2.5.1.18
   TCE + GSH <-> DCVG + H+ + Cl-  (cytosol)
   Genes: rme:Rmet_2501 or bbt:BBta_6889

5. 2-(S-Glutathionyl)Acetyl-Chloride:Glutathione 2-(S-Glutathionyl)Acetyltransferase, EC 2.5.1.18
   GSH + 2-(S-Glutathionyl)acetyl chloride <-> 2-(S-Glutathionyl)acetyl glutathione + H+ + Cl-  (cytosol)
   Genes: rme:Rmet_2501 or bbt:BBta_6889

6. Chloroacetyl-Chloride:Glutathione S-Chloroacetyltransferase, EC 2.5.1.18
   Chloroacetyl chloride + GSH <-> S-(2-Chloroacetyl)glutathione + H+ + Cl-  (cytosol)
   Genes: rme:Rmet_2501 or bbt:BBta_6889

7. 1-Nitro-5-Hydroxy-6-Glutathionyl-5,6-Dihydronaphthalene Glutathione-Lyase (Epoxide-Forming), EC 2.5.1.18
   1-Nitronaphthalene-5,6-oxide + GSH <-> 1-Nitro-5-hydroxy-6-glutathionyl-5,6-dihydronaphthalene  (cytosol)
   Genes: rme:Rmet_2501 or bbt:BBta_6889

8. 1-Nitro-7-Hydroxy-8-Glutathionyl-7,8-Dihydronaphthalene Glutathione-Lyase (Epoxide-Forming), EC 2.5.1.18
   1-Nitronaphthalene-7,8-oxide + GSH <-> 1-Nitro-7-hydroxy-8-glutathionyl-7,8-dihydronaphthalene  (cytosol)
   Genes: rme:Rmet_2501 or bbt:BBta_6889

9. 2,3-Dihydro-2-S-Glutathionyl-3-Hydroxy Bromobenzene Glutathione-Lyase (Epoxide-Forming), EC 2.5.1.18
   Bromobenzene-2,3-oxide + GSH <-> 2,3-Dihydro-2-S-glutathionyl-3-hydroxy bromobenzene  (cytosol)
   Genes: rme:Rmet_2501 or bbt:BBta_6889

10. 7,8-dihydro-7-hydroxy-8-S-glutathionyl-benzo[a]pyrene hydrolase, EC 2.5.1.18
   Benzo[a]pyrene-cis-7,8-dihydrodiol + GSH <-> 7,8-Dihydro-7-hydroxy-8-S-glutathionyl-benzo[a]pyrene + H2O  (cytosol)
   Genes: rme:Rmet_2501 or bbt:BBta_6889

11. (1S)-Hydroxy-(2S)-Glutathionyl-1,2-Dihydronaphthalene Glutathione-Lyase (Epoxide-Forming), EC 2.5.1.18
   (1S,2R)-Naphthalene epoxide + GSH <-> (1S)-Hydroxy-(2S)-glutathionyl-1,2-dihydronaphthalene  (cytosol)
   Genes: rme:Rmet_2501 or bbt:BBta_6889

12. S-(2,2-Dichloro-1-Hydroxy)Ethyl-Glutathione 2,2-Dichloroacetaldehyde-Lyase (Glutathione-Forming), EC 2.5.1.18
   2,2-Dichloroacetaldehyde + GSH <-> S-(2,2-Dichloro-1-hydroxy)ethyl glutathione  (cytosol)
   Genes: rme:Rmet_2501 or bbt:BBta_6889

13. 4,5-Dihydro-4-Hydroxy-5-S-Glutathionyl-Benzo[A]Pyrene Glutathione-Lyase (Epoxide-Forming), EC 2.5.1.18
   Benzo[a]pyrene-4,5-oxide + GSH <-> 4,5-Dihydro-4-hydroxy-5-S-glutathionyl-benzo[a]pyrene  (cytosol)
   Genes: rme:Rmet_2501 or bbt:BBta_6889

14. 2-Bromoacetaldehyde:Glutathione S-(Formylmethyl)Transferase, EC 2.5.1.18
   2-Bromoacetaldehyde + GSH <-> HBr + S-(Formylmethyl)glutathione + H+  (cytosol)
   Genes: rme:Rmet_2501 or bbt:BBta_6889

15. 1,2-Dibromoethane:Glutathione Ethylenetransferase, EC 2.5.1.18
   1,2-Dibromoethane + GSH <-> Glutathione episulfonium ion + H+ + 2 HBr  (cytosol)
   Genes: rme:Rmet_2501 or bbt:BBta_6889

16. (1R)-Glutathionyl-(2R)-Hydroxy-1,2-Dihydronaphthalene Glutathione-Lyase (Epoxide-Forming), EC 2.5.1.18
   GSH + (1S,2R)-Naphthalene epoxide <-> (1R)-Glutathionyl-(2R)-hydroxy-1,2-dihydronaphthalene  (cytosol)
   Genes: rme:Rmet_2501 or bbt:BBta_6889

17. 3,4-Dihydro-3-Hydroxy-4-S-Glutathionyl Bromobenzene Glutathione-Lyase (Epoxide-Forming), EC 2.5.1.18
   Bromobenzene-3,4-oxide + GSH <-> 3,4-Dihydro-3-hydroxy-4-S-glutathionyl bromobenzene  (cytosol)
   Genes: rme:Rmet_2501 or bbt:BBta_6889

18. 1-Nitro-5-Glutathionyl-6-Hydroxy-5,6-Dihydronaphthalene Glutathione-Lyase (Epoxide-Forming), EC 2.5.1.18
   GSH + 1-Nitronaphthalene-5,6-oxide <-> 1-Nitro-5-glutathionyl-6-hydroxy-5,6-dihydronaphthalene  (cytosol)
   Genes: rme:Rmet_2501 or bbt:BBta_6889

19. (1R)-Hydroxy-(2R)-Glutathionyl-1,2-Dihydronaphthalene Glutathione-Lyase (Epoxide-Forming), EC 2.5.1.18
   (1R,2S)-Naphthalene epoxide + GSH <-> (1R)-Hydroxy-(2R)-glutathionyl-1,2-dihydronaphthalene  (cytosol)
   Genes: rme:Rmet_2501 or bbt:BBta_6889

20. 1-Nitro-7-Glutathionyl-8-Hydroxy-7,8-Dihydronaphthalene Glutathione-Lyase (Epoxide-Forming), EC 2.5.1.18
   GSH + 1-Nitronaphthalene-7,8-oxide <-> 1-Nitro-7-glutathionyl-8-hydroxy-7,8-dihydronaphthalene  (cytosol)
   Genes: rme:Rmet_2501 or bbt:BBta_6889

21. 1,2-Dihydronaphthalene-1,2-diol dehydrogenase, EC 1.3.1.20
   1,2-Dihydronaphthalene-1,2-diol + NADP -> NADPH + H+ + 1,2-Naphthalenediol  (cytosol)
   Genes: pkb:B4V02_20495

Genes: btk:BT9727_0165, gez:FE251_09260, rer:RER_26460, salc:C2138_09045, gmc:GY4MC1_3092, arw:MB46_02820, ret:RHE_CH00460, lkf:DNL43_05005, msm:MSMEG_6616, mant:BHD05_11015, laj:A0128_04240, leif:HF024_06350, sai:Saci_2126, std:SPPN_10495, cqf:GBG65_08445, art:Arth_1320, rme:Rmet_2501, bbt:BBta_6889, pkb:B4V02_20495